Acyl-CoA hydrolysis in Homo sapiens (part 1 of 2)
Subsystem of ecModel_batch (SysBioChalmers/EnzymeConstrained_humanModels), a genome-scale metabolic model of Homo sapiens. It holds 422 reactions and 8 genes.

1. (arm)
   H2O + propanoyl-CoA -> pmet_HMR_0154  (cytosol)
   Genes: ACOT7 or ACOT2 or ACOT9 or BAAT or ACOT4 or ACOT1 or ACOT6

2. (No1)
   8.4175e-07 prot_O00154 [extracellular] + pmet_HMR_0154 [cytosol] -> CoA [cytosol] + H+ [cytosol] + propanoate [cytosol]
   Genes: ACOT7

3. (No2)
   8.4175e-07 prot_P49753 [extracellular] + pmet_HMR_0154 [cytosol] -> CoA [cytosol] + H+ [cytosol] + propanoate [cytosol]
   Genes: ACOT2

4. (No3)
   pmet_HMR_0154 [cytosol] + 1.5964e-07 prot_Q9Y305 [extracellular] -> CoA [cytosol] + H+ [cytosol] + propanoate [cytosol]
   Genes: ACOT9

5. (No4)
   8.4175e-07 prot_Q14032 [extracellular] + pmet_HMR_0154 [cytosol] -> CoA [cytosol] + H+ [cytosol] + propanoate [cytosol]
   Genes: BAAT

6. (No5)
   8.4175e-07 prot_Q8N9L9 [extracellular] + pmet_HMR_0154 [cytosol] -> CoA [cytosol] + H+ [cytosol] + propanoate [cytosol]
   Genes: ACOT4

7. (No6)
   8.4175e-07 prot_Q86TX2 [extracellular] + pmet_HMR_0154 [cytosol] -> CoA [cytosol] + H+ [cytosol] + propanoate [cytosol]
   Genes: ACOT1

8. (No7)
   1.5964e-07 prot_Q3I5F7 [extracellular] + pmet_HMR_0154 [cytosol] -> CoA [cytosol] + H+ [cytosol] + propanoate [cytosol]
   Genes: ACOT6

9. (arm)
   H2O + lauroyl-CoA -> pmet_HMR_0189  (cytosol)
   Genes: ACOT7 or ACOT2 or BAAT or ACOT4 or ACOT1 or ACOT6

10. (No1)
   2.7421e-05 prot_O00154 [extracellular] + pmet_HMR_0189 [cytosol] -> CoA [cytosol] + H+ [cytosol] + lauric acid [cytosol]
   Genes: ACOT7

11. (No2)
   2.7421e-05 prot_P49753 [extracellular] + pmet_HMR_0189 [cytosol] -> CoA [cytosol] + H+ [cytosol] + lauric acid [cytosol]
   Genes: ACOT2

12. (No3)
   2.7421e-05 prot_Q14032 [extracellular] + pmet_HMR_0189 [cytosol] -> CoA [cytosol] + H+ [cytosol] + lauric acid [cytosol]
   Genes: BAAT

13. (No4)
   2.7421e-05 prot_Q8N9L9 [extracellular] + pmet_HMR_0189 [cytosol] -> CoA [cytosol] + H+ [cytosol] + lauric acid [cytosol]
   Genes: ACOT4

14. (No5)
   2.7421e-05 prot_Q86TX2 [extracellular] + pmet_HMR_0189 [cytosol] -> CoA [cytosol] + H+ [cytosol] + lauric acid [cytosol]
   Genes: ACOT1

15. (No6)
   0.01462 prot_Q3I5F7 [extracellular] + pmet_HMR_0189 [cytosol] -> CoA [cytosol] + H+ [cytosol] + lauric acid [cytosol]
   Genes: ACOT6

16. (arm)
   H2O + tridecanoyl-CoA -> pmet_HMR_0193  (cytosol)
   Genes: ACOT7 or ACOT2 or BAAT or ACOT4 or ACOT1 or ACOT6

17. (No1)
   8.4175e-07 prot_O00154 [extracellular] + pmet_HMR_0193 [cytosol] -> CoA [cytosol] + H+ [cytosol] + tridecylic acid [cytosol]
   Genes: ACOT7

18. (No2)
   8.4175e-07 prot_P49753 [extracellular] + pmet_HMR_0193 [cytosol] -> CoA [cytosol] + H+ [cytosol] + tridecylic acid [cytosol]
   Genes: ACOT2

19. (No3)
   8.4175e-07 prot_Q14032 [extracellular] + pmet_HMR_0193 [cytosol] -> CoA [cytosol] + H+ [cytosol] + tridecylic acid [cytosol]
   Genes: BAAT

20. (No4)
   8.4175e-07 prot_Q8N9L9 [extracellular] + pmet_HMR_0193 [cytosol] -> CoA [cytosol] + H+ [cytosol] + tridecylic acid [cytosol]
   Genes: ACOT4

21. (No5)
   8.4175e-07 prot_Q86TX2 [extracellular] + pmet_HMR_0193 [cytosol] -> CoA [cytosol] + H+ [cytosol] + tridecylic acid [cytosol]
   Genes: ACOT1

22. (No6)
   1.5964e-07 prot_Q3I5F7 [extracellular] + pmet_HMR_0193 [cytosol] -> CoA [cytosol] + H+ [cytosol] + tridecylic acid [cytosol]
   Genes: ACOT6

23. (arm)
   H2O + myristoyl-CoA -> pmet_HMR_0197  (cytosol)
   Genes: ACOT7 or ACOT2 or BAAT or ACOT4 or ACOT1 or ACOT6

24. (No1)
   8.4175e-07 prot_O00154 [extracellular] + pmet_HMR_0197 [cytosol] -> CoA [cytosol] + H+ [cytosol] + myristic acid [cytosol]
   Genes: ACOT7

25. (No2)
   8.4175e-07 prot_P49753 [extracellular] + pmet_HMR_0197 [cytosol] -> CoA [cytosol] + H+ [cytosol] + myristic acid [cytosol]
   Genes: ACOT2

26. (No3)
   8.4175e-07 prot_Q14032 [extracellular] + pmet_HMR_0197 [cytosol] -> CoA [cytosol] + H+ [cytosol] + myristic acid [cytosol]
   Genes: BAAT

27. (No4)
   8.4175e-07 prot_Q8N9L9 [extracellular] + pmet_HMR_0197 [cytosol] -> CoA [cytosol] + H+ [cytosol] + myristic acid [cytosol]
   Genes: ACOT4

28. (No5)
   8.4175e-07 prot_Q86TX2 [extracellular] + pmet_HMR_0197 [cytosol] -> CoA [cytosol] + H+ [cytosol] + myristic acid [cytosol]
   Genes: ACOT1

29. (No6)
   1.41e-05 prot_Q3I5F7 [extracellular] + pmet_HMR_0197 [cytosol] -> CoA [cytosol] + H+ [cytosol] + myristic acid [cytosol]
   Genes: ACOT6

30. (arm)
   (9E)-tetradecenoyl-CoA + H2O -> pmet_HMR_0201  (cytosol)
   Genes: ACOT7 or ACOT2 or BAAT or ACOT4 or ACOT1 or ACOT6

31. (No1)
   8.4175e-07 prot_O00154 [extracellular] + pmet_HMR_0201 [cytosol] -> (9E)-tetradecenoic acid [cytosol] + CoA [cytosol] + H+ [cytosol]
   Genes: ACOT7

32. (No2)
   8.4175e-07 prot_P49753 [extracellular] + pmet_HMR_0201 [cytosol] -> (9E)-tetradecenoic acid [cytosol] + CoA [cytosol] + H+ [cytosol]
   Genes: ACOT2

33. (No3)
   8.4175e-07 prot_Q14032 [extracellular] + pmet_HMR_0201 [cytosol] -> (9E)-tetradecenoic acid [cytosol] + CoA [cytosol] + H+ [cytosol]
   Genes: BAAT

34. (No4)
   8.4175e-07 prot_Q8N9L9 [extracellular] + pmet_HMR_0201 [cytosol] -> (9E)-tetradecenoic acid [cytosol] + CoA [cytosol] + H+ [cytosol]
   Genes: ACOT4

35. (No5)
   8.4175e-07 prot_Q86TX2 [extracellular] + pmet_HMR_0201 [cytosol] -> (9E)-tetradecenoic acid [cytosol] + CoA [cytosol] + H+ [cytosol]
   Genes: ACOT1

36. (No6)
   1.5964e-07 prot_Q3I5F7 [extracellular] + pmet_HMR_0201 [cytosol] -> (9E)-tetradecenoic acid [cytosol] + CoA [cytosol] + H+ [cytosol]
   Genes: ACOT6

37. (arm)
   (7Z)-tetradecenoyl-CoA + H2O -> pmet_HMR_0206  (cytosol)
   Genes: ACOT7 or ACOT2 or BAAT or ACOT4 or ACOT1 or ACOT6

38. (No1)
   8.4175e-07 prot_O00154 [extracellular] + pmet_HMR_0206 [cytosol] -> (7Z)-tetradecenoic acid [cytosol] + CoA [cytosol] + H+ [cytosol]
   Genes: ACOT7

39. (No2)
   8.4175e-07 prot_P49753 [extracellular] + pmet_HMR_0206 [cytosol] -> (7Z)-tetradecenoic acid [cytosol] + CoA [cytosol] + H+ [cytosol]
   Genes: ACOT2

40. (No3)
   8.4175e-07 prot_Q14032 [extracellular] + pmet_HMR_0206 [cytosol] -> (7Z)-tetradecenoic acid [cytosol] + CoA [cytosol] + H+ [cytosol]
   Genes: BAAT

41. (No4)
   8.4175e-07 prot_Q8N9L9 [extracellular] + pmet_HMR_0206 [cytosol] -> (7Z)-tetradecenoic acid [cytosol] + CoA [cytosol] + H+ [cytosol]
   Genes: ACOT4

42. (No5)
   8.4175e-07 prot_Q86TX2 [extracellular] + pmet_HMR_0206 [cytosol] -> (7Z)-tetradecenoic acid [cytosol] + CoA [cytosol] + H+ [cytosol]
   Genes: ACOT1

43. (No6)
   1.5964e-07 prot_Q3I5F7 [extracellular] + pmet_HMR_0206 [cytosol] -> (7Z)-tetradecenoic acid [cytosol] + CoA [cytosol] + H+ [cytosol]
   Genes: ACOT6

44. (arm)
   5-tetradecenoyl-CoA + H2O -> pmet_HMR_0210  (cytosol)
   Genes: ACOT7 or ACOT2 or BAAT or ACOT4 or ACOT1 or ACOT6

45. (No1)
   8.4175e-07 prot_O00154 [extracellular] + pmet_HMR_0210 [cytosol] -> CoA [cytosol] + H+ [cytosol] + physeteric acid [cytosol]
   Genes: ACOT7

46. (No2)
   8.4175e-07 prot_P49753 [extracellular] + pmet_HMR_0210 [cytosol] -> CoA [cytosol] + H+ [cytosol] + physeteric acid [cytosol]
   Genes: ACOT2

47. (No3)
   8.4175e-07 prot_Q14032 [extracellular] + pmet_HMR_0210 [cytosol] -> CoA [cytosol] + H+ [cytosol] + physeteric acid [cytosol]
   Genes: BAAT

48. (No4)
   8.4175e-07 prot_Q8N9L9 [extracellular] + pmet_HMR_0210 [cytosol] -> CoA [cytosol] + H+ [cytosol] + physeteric acid [cytosol]
   Genes: ACOT4

49. (No5)
   8.4175e-07 prot_Q86TX2 [extracellular] + pmet_HMR_0210 [cytosol] -> CoA [cytosol] + H+ [cytosol] + physeteric acid [cytosol]
   Genes: ACOT1

50. (No6)
   1.5964e-07 prot_Q3I5F7 [extracellular] + pmet_HMR_0210 [cytosol] -> CoA [cytosol] + H+ [cytosol] + physeteric acid [cytosol]
   Genes: ACOT6

51. (arm)
   H2O + pentadecanoyl-CoA -> pmet_HMR_0214  (cytosol)
   Genes: ACOT7 or ACOT2 or BAAT or ACOT4 or ACOT1 or ACOT6

52. (No1)
   8.4175e-07 prot_O00154 [extracellular] + pmet_HMR_0214 [cytosol] -> CoA [cytosol] + H+ [cytosol] + pentadecylic acid [cytosol]
   Genes: ACOT7

53. (No2)
   8.4175e-07 prot_P49753 [extracellular] + pmet_HMR_0214 [cytosol] -> CoA [cytosol] + H+ [cytosol] + pentadecylic acid [cytosol]
   Genes: ACOT2

54. (No3)
   8.4175e-07 prot_Q14032 [extracellular] + pmet_HMR_0214 [cytosol] -> CoA [cytosol] + H+ [cytosol] + pentadecylic acid [cytosol]
   Genes: BAAT

55. (No4)
   8.4175e-07 prot_Q8N9L9 [extracellular] + pmet_HMR_0214 [cytosol] -> CoA [cytosol] + H+ [cytosol] + pentadecylic acid [cytosol]
   Genes: ACOT4

56. (No5)
   8.4175e-07 prot_Q86TX2 [extracellular] + pmet_HMR_0214 [cytosol] -> CoA [cytosol] + H+ [cytosol] + pentadecylic acid [cytosol]
   Genes: ACOT1

57. (No6)
   1.5964e-07 prot_Q3I5F7 [extracellular] + pmet_HMR_0214 [cytosol] -> CoA [cytosol] + H+ [cytosol] + pentadecylic acid [cytosol]
   Genes: ACOT6

58. (arm)
   H2O + palmitoyl-CoA -> pmet_HMR_0223  (cytosol)
   Genes: ACOT7 or ACOT2 or BAAT or ACOT4 or ACOT1 or ACOT6

59. (No1)
   0.0075075 prot_O00154 [extracellular] + pmet_HMR_0223 [cytosol] -> CoA [cytosol] + H+ [cytosol] + palmitate [cytosol]
   Genes: ACOT7

60. (No2)
   0.0075075 prot_P49753 [extracellular] + pmet_HMR_0223 [cytosol] -> CoA [cytosol] + H+ [cytosol] + palmitate [cytosol]
   Genes: ACOT2

61. (No3)
   0.0075075 prot_Q14032 [extracellular] + pmet_HMR_0223 [cytosol] -> CoA [cytosol] + H+ [cytosol] + palmitate [cytosol]
   Genes: BAAT

62. (No4)
   0.0075075 prot_Q8N9L9 [extracellular] + pmet_HMR_0223 [cytosol] -> CoA [cytosol] + H+ [cytosol] + palmitate [cytosol]
   Genes: ACOT4

63. (No5)
   0.0075075 prot_Q86TX2 [extracellular] + pmet_HMR_0223 [cytosol] -> CoA [cytosol] + H+ [cytosol] + palmitate [cytosol]
   Genes: ACOT1

64. (No6)
   1.6734e-05 prot_Q3I5F7 [extracellular] + pmet_HMR_0223 [cytosol] -> CoA [cytosol] + H+ [cytosol] + palmitate [cytosol]
   Genes: ACOT6

65. (arm)
   H2O + palmitoleoyl-CoA -> pmet_HMR_0230  (cytosol)
   Genes: ACOT7 or ACOT2 or BAAT or ACOT4 or ACOT1 or ACOT6

66. (No1)
   8.4175e-07 prot_O00154 [extracellular] + pmet_HMR_0230 [cytosol] -> CoA [cytosol] + H+ [cytosol] + palmitolate [cytosol]
   Genes: ACOT7

67. (No2)
   8.4175e-07 prot_P49753 [extracellular] + pmet_HMR_0230 [cytosol] -> CoA [cytosol] + H+ [cytosol] + palmitolate [cytosol]
   Genes: ACOT2

68. (No3)
   8.4175e-07 prot_Q14032 [extracellular] + pmet_HMR_0230 [cytosol] -> CoA [cytosol] + H+ [cytosol] + palmitolate [cytosol]
   Genes: BAAT

69. (No4)
   8.4175e-07 prot_Q8N9L9 [extracellular] + pmet_HMR_0230 [cytosol] -> CoA [cytosol] + H+ [cytosol] + palmitolate [cytosol]
   Genes: ACOT4

70. (No5)
   8.4175e-07 prot_Q86TX2 [extracellular] + pmet_HMR_0230 [cytosol] -> CoA [cytosol] + H+ [cytosol] + palmitolate [cytosol]
   Genes: ACOT1

71. (No6)
   2.4155e-05 prot_Q3I5F7 [extracellular] + pmet_HMR_0230 [cytosol] -> CoA [cytosol] + H+ [cytosol] + palmitolate [cytosol]
   Genes: ACOT6

72. (arm)
   7-hexadecenoyl-CoA + H2O -> pmet_HMR_0234  (cytosol)
   Genes: ACOT7 or ACOT2 or BAAT or ACOT4 or ACOT1 or ACOT6

73. (No1)
   8.4175e-07 prot_O00154 [extracellular] + pmet_HMR_0234 [cytosol] -> 7-palmitoleic acid [cytosol] + CoA [cytosol] + H+ [cytosol]
   Genes: ACOT7

74. (No2)
   8.4175e-07 prot_P49753 [extracellular] + pmet_HMR_0234 [cytosol] -> 7-palmitoleic acid [cytosol] + CoA [cytosol] + H+ [cytosol]
   Genes: ACOT2

75. (No3)
   8.4175e-07 prot_Q14032 [extracellular] + pmet_HMR_0234 [cytosol] -> 7-palmitoleic acid [cytosol] + CoA [cytosol] + H+ [cytosol]
   Genes: BAAT

76. (No4)
   8.4175e-07 prot_Q8N9L9 [extracellular] + pmet_HMR_0234 [cytosol] -> 7-palmitoleic acid [cytosol] + CoA [cytosol] + H+ [cytosol]
   Genes: ACOT4

77. (No5)
   8.4175e-07 prot_Q86TX2 [extracellular] + pmet_HMR_0234 [cytosol] -> 7-palmitoleic acid [cytosol] + CoA [cytosol] + H+ [cytosol]
   Genes: ACOT1

78. (No6)
   1.5964e-07 prot_Q3I5F7 [extracellular] + pmet_HMR_0234 [cytosol] -> 7-palmitoleic acid [cytosol] + CoA [cytosol] + H+ [cytosol]
   Genes: ACOT6

79. (arm)
   H2O + heptadecanoyl-CoA -> pmet_HMR_0238  (cytosol)
   Genes: ACOT7 or ACOT2 or BAAT or ACOT4 or ACOT1 or ACOT6

80. (No1)
   8.4175e-07 prot_O00154 [extracellular] + pmet_HMR_0238 [cytosol] -> CoA [cytosol] + H+ [cytosol] + margaric acid [cytosol]
   Genes: ACOT7

81. (No2)
   8.4175e-07 prot_P49753 [extracellular] + pmet_HMR_0238 [cytosol] -> CoA [cytosol] + H+ [cytosol] + margaric acid [cytosol]
   Genes: ACOT2

82. (No3)
   8.4175e-07 prot_Q14032 [extracellular] + pmet_HMR_0238 [cytosol] -> CoA [cytosol] + H+ [cytosol] + margaric acid [cytosol]
   Genes: BAAT

83. (No4)
   8.4175e-07 prot_Q8N9L9 [extracellular] + pmet_HMR_0238 [cytosol] -> CoA [cytosol] + H+ [cytosol] + margaric acid [cytosol]
   Genes: ACOT4

84. (No5)
   8.4175e-07 prot_Q86TX2 [extracellular] + pmet_HMR_0238 [cytosol] -> CoA [cytosol] + H+ [cytosol] + margaric acid [cytosol]
   Genes: ACOT1

85. (No6)
   1.5964e-07 prot_Q3I5F7 [extracellular] + pmet_HMR_0238 [cytosol] -> CoA [cytosol] + H+ [cytosol] + margaric acid [cytosol]
   Genes: ACOT6

86. (arm)
   (10Z)-heptadecenoyl-CoA + H2O -> pmet_HMR_0242  (cytosol)
   Genes: ACOT7 or ACOT2 or BAAT or ACOT4 or ACOT1 or ACOT6

87. (No1)
   8.4175e-07 prot_O00154 [extracellular] + pmet_HMR_0242 [cytosol] -> (10Z)-heptadecenoic acid [cytosol] + CoA [cytosol] + H+ [cytosol]
   Genes: ACOT7

88. (No2)
   8.4175e-07 prot_P49753 [extracellular] + pmet_HMR_0242 [cytosol] -> (10Z)-heptadecenoic acid [cytosol] + CoA [cytosol] + H+ [cytosol]
   Genes: ACOT2

89. (No3)
   8.4175e-07 prot_Q14032 [extracellular] + pmet_HMR_0242 [cytosol] -> (10Z)-heptadecenoic acid [cytosol] + CoA [cytosol] + H+ [cytosol]
   Genes: BAAT

90. (No4)
   8.4175e-07 prot_Q8N9L9 [extracellular] + pmet_HMR_0242 [cytosol] -> (10Z)-heptadecenoic acid [cytosol] + CoA [cytosol] + H+ [cytosol]
   Genes: ACOT4

91. (No5)
   8.4175e-07 prot_Q86TX2 [extracellular] + pmet_HMR_0242 [cytosol] -> (10Z)-heptadecenoic acid [cytosol] + CoA [cytosol] + H+ [cytosol]
   Genes: ACOT1

92. (No6)
   1.5964e-07 prot_Q3I5F7 [extracellular] + pmet_HMR_0242 [cytosol] -> (10Z)-heptadecenoic acid [cytosol] + CoA [cytosol] + H+ [cytosol]
   Genes: ACOT6

93. (arm)
   9-heptadecenoyl-CoA + H2O -> pmet_HMR_0246  (cytosol)
   Genes: ACOT7 or ACOT2 or BAAT or ACOT4 or ACOT1 or ACOT6

94. (No1)
   8.4175e-07 prot_O00154 [extracellular] + pmet_HMR_0246 [cytosol] -> 9-heptadecylenic acid [cytosol] + CoA [cytosol] + H+ [cytosol]
   Genes: ACOT7

95. (No2)
   8.4175e-07 prot_P49753 [extracellular] + pmet_HMR_0246 [cytosol] -> 9-heptadecylenic acid [cytosol] + CoA [cytosol] + H+ [cytosol]
   Genes: ACOT2

96. (No3)
   8.4175e-07 prot_Q14032 [extracellular] + pmet_HMR_0246 [cytosol] -> 9-heptadecylenic acid [cytosol] + CoA [cytosol] + H+ [cytosol]
   Genes: BAAT

97. (No4)
   8.4175e-07 prot_Q8N9L9 [extracellular] + pmet_HMR_0246 [cytosol] -> 9-heptadecylenic acid [cytosol] + CoA [cytosol] + H+ [cytosol]
   Genes: ACOT4

98. (No5)
   8.4175e-07 prot_Q86TX2 [extracellular] + pmet_HMR_0246 [cytosol] -> 9-heptadecylenic acid [cytosol] + CoA [cytosol] + H+ [cytosol]
   Genes: ACOT1

99. (No6)
   1.5964e-07 prot_Q3I5F7 [extracellular] + pmet_HMR_0246 [cytosol] -> 9-heptadecylenic acid [cytosol] + CoA [cytosol] + H+ [cytosol]
   Genes: ACOT6

100. (arm)
   H2O + stearoyl-CoA -> pmet_HMR_0250  (cytosol)
   Genes: ACOT7 or ACOT2 or BAAT or ACOT4 or ACOT1 or ACOT6

101. (No1)
   0.01462 prot_O00154 [extracellular] + pmet_HMR_0250 [cytosol] -> CoA [cytosol] + H+ [cytosol] + stearate [cytosol]
   Genes: ACOT7

102. (No2)
   0.01462 prot_P49753 [extracellular] + pmet_HMR_0250 [cytosol] -> CoA [cytosol] + H+ [cytosol] + stearate [cytosol]
   Genes: ACOT2

103. (No3)
   0.01462 prot_Q14032 [extracellular] + pmet_HMR_0250 [cytosol] -> CoA [cytosol] + H+ [cytosol] + stearate [cytosol]
   Genes: BAAT

104. (No4)
   0.01462 prot_Q8N9L9 [extracellular] + pmet_HMR_0250 [cytosol] -> CoA [cytosol] + H+ [cytosol] + stearate [cytosol]
   Genes: ACOT4

105. (No5)
   0.01462 prot_Q86TX2 [extracellular] + pmet_HMR_0250 [cytosol] -> CoA [cytosol] + H+ [cytosol] + stearate [cytosol]
   Genes: ACOT1

106. (No6)
   0.00023148 prot_Q3I5F7 [extracellular] + pmet_HMR_0250 [cytosol] -> CoA [cytosol] + H+ [cytosol] + stearate [cytosol]
   Genes: ACOT6

107. (arm)
   (13Z)-octadecenoyl-CoA + H2O -> pmet_HMR_0256  (cytosol)
   Genes: ACOT7 or ACOT2 or BAAT or ACOT4 or ACOT1 or ACOT6

108. (No1)
   8.4175e-07 prot_O00154 [extracellular] + pmet_HMR_0256 [cytosol] -> (13Z)-octadecenoic acid [cytosol] + CoA [cytosol] + H+ [cytosol]
   Genes: ACOT7

109. (No2)
   8.4175e-07 prot_P49753 [extracellular] + pmet_HMR_0256 [cytosol] -> (13Z)-octadecenoic acid [cytosol] + CoA [cytosol] + H+ [cytosol]
   Genes: ACOT2

110. (No3)
   8.4175e-07 prot_Q14032 [extracellular] + pmet_HMR_0256 [cytosol] -> (13Z)-octadecenoic acid [cytosol] + CoA [cytosol] + H+ [cytosol]
   Genes: BAAT

111. (No4)
   8.4175e-07 prot_Q8N9L9 [extracellular] + pmet_HMR_0256 [cytosol] -> (13Z)-octadecenoic acid [cytosol] + CoA [cytosol] + H+ [cytosol]
   Genes: ACOT4

112. (No5)
   8.4175e-07 prot_Q86TX2 [extracellular] + pmet_HMR_0256 [cytosol] -> (13Z)-octadecenoic acid [cytosol] + CoA [cytosol] + H+ [cytosol]
   Genes: ACOT1

113. (No6)
   1.5964e-07 prot_Q3I5F7 [extracellular] + pmet_HMR_0256 [cytosol] -> (13Z)-octadecenoic acid [cytosol] + CoA [cytosol] + H+ [cytosol]
   Genes: ACOT6

114. (arm)
   cis-vaccenoyl-CoA + H2O -> pmet_HMR_0260  (cytosol)
   Genes: ACOT7 or ACOT2 or BAAT or ACOT4 or ACOT1 or ACOT6

115. (No1)
   8.4175e-07 prot_O00154 [extracellular] + pmet_HMR_0260 [cytosol] -> cis-vaccenic acid [cytosol] + CoA [cytosol] + H+ [cytosol]
   Genes: ACOT7

116. (No2)
   8.4175e-07 prot_P49753 [extracellular] + pmet_HMR_0260 [cytosol] -> cis-vaccenic acid [cytosol] + CoA [cytosol] + H+ [cytosol]
   Genes: ACOT2

117. (No3)
   8.4175e-07 prot_Q14032 [extracellular] + pmet_HMR_0260 [cytosol] -> cis-vaccenic acid [cytosol] + CoA [cytosol] + H+ [cytosol]
   Genes: BAAT

118. (No4)
   8.4175e-07 prot_Q8N9L9 [extracellular] + pmet_HMR_0260 [cytosol] -> cis-vaccenic acid [cytosol] + CoA [cytosol] + H+ [cytosol]
   Genes: ACOT4

119. (No5)
   8.4175e-07 prot_Q86TX2 [extracellular] + pmet_HMR_0260 [cytosol] -> cis-vaccenic acid [cytosol] + CoA [cytosol] + H+ [cytosol]
   Genes: ACOT1

120. (No6)
   1.5964e-07 prot_Q3I5F7 [extracellular] + pmet_HMR_0260 [cytosol] -> cis-vaccenic acid [cytosol] + CoA [cytosol] + H+ [cytosol]
   Genes: ACOT6

121. (arm)
   H2O + oleoyl-CoA -> pmet_HMR_0264  (cytosol)
   Genes: ACOT7 or ACOT2 or BAAT or ACOT4 or ACOT1 or ACOT6

122. (No1)
   8.4175e-07 prot_O00154 [extracellular] + pmet_HMR_0264 [cytosol] -> CoA [cytosol] + H+ [cytosol] + oleate [cytosol]
   Genes: ACOT7

123. (No2)
   8.4175e-07 prot_P49753 [extracellular] + pmet_HMR_0264 [cytosol] -> CoA [cytosol] + H+ [cytosol] + oleate [cytosol]
   Genes: ACOT2

124. (No3)
   8.4175e-07 prot_Q14032 [extracellular] + pmet_HMR_0264 [cytosol] -> CoA [cytosol] + H+ [cytosol] + oleate [cytosol]
   Genes: BAAT

125. (No4)
   8.4175e-07 prot_Q8N9L9 [extracellular] + pmet_HMR_0264 [cytosol] -> CoA [cytosol] + H+ [cytosol] + oleate [cytosol]
   Genes: ACOT4

126. (No5)
   8.4175e-07 prot_Q86TX2 [extracellular] + pmet_HMR_0264 [cytosol] -> CoA [cytosol] + H+ [cytosol] + oleate [cytosol]
   Genes: ACOT1

127. (No6)
   0.025253 prot_Q3I5F7 [extracellular] + pmet_HMR_0264 [cytosol] -> CoA [cytosol] + H+ [cytosol] + oleate [cytosol]
   Genes: ACOT6

128. (arm)
   (9E)-octadecenoyl-CoA + H2O -> pmet_HMR_0268  (cytosol)
   Genes: ACOT7 or ACOT2 or BAAT or ACOT4 or ACOT1 or ACOT6

129. (No1)
   8.4175e-07 prot_O00154 [extracellular] + pmet_HMR_0268 [cytosol] -> CoA [cytosol] + elaidate [cytosol] + H+ [cytosol]
   Genes: ACOT7

130. (No2)
   8.4175e-07 prot_P49753 [extracellular] + pmet_HMR_0268 [cytosol] -> CoA [cytosol] + elaidate [cytosol] + H+ [cytosol]
   Genes: ACOT2

131. (No3)
   8.4175e-07 prot_Q14032 [extracellular] + pmet_HMR_0268 [cytosol] -> CoA [cytosol] + elaidate [cytosol] + H+ [cytosol]
   Genes: BAAT

132. (No4)
   8.4175e-07 prot_Q8N9L9 [extracellular] + pmet_HMR_0268 [cytosol] -> CoA [cytosol] + elaidate [cytosol] + H+ [cytosol]
   Genes: ACOT4

133. (No5)
   8.4175e-07 prot_Q86TX2 [extracellular] + pmet_HMR_0268 [cytosol] -> CoA [cytosol] + elaidate [cytosol] + H+ [cytosol]
   Genes: ACOT1

134. (No6)
   1.5964e-07 prot_Q3I5F7 [extracellular] + pmet_HMR_0268 [cytosol] -> CoA [cytosol] + elaidate [cytosol] + H+ [cytosol]
   Genes: ACOT6

135. (arm)
   (7Z)-octadecenoyl-CoA + H2O -> pmet_HMR_0272  (cytosol)
   Genes: ACOT7 or ACOT2 or BAAT or ACOT4 or ACOT1 or ACOT6

136. (No1)
   8.4175e-07 prot_O00154 [extracellular] + pmet_HMR_0272 [cytosol] -> (7Z)-octadecenoic acid [cytosol] + CoA [cytosol] + H+ [cytosol]
   Genes: ACOT7

137. (No2)
   8.4175e-07 prot_P49753 [extracellular] + pmet_HMR_0272 [cytosol] -> (7Z)-octadecenoic acid [cytosol] + CoA [cytosol] + H+ [cytosol]
   Genes: ACOT2

138. (No3)
   8.4175e-07 prot_Q14032 [extracellular] + pmet_HMR_0272 [cytosol] -> (7Z)-octadecenoic acid [cytosol] + CoA [cytosol] + H+ [cytosol]
   Genes: BAAT

139. (No4)
   8.4175e-07 prot_Q8N9L9 [extracellular] + pmet_HMR_0272 [cytosol] -> (7Z)-octadecenoic acid [cytosol] + CoA [cytosol] + H+ [cytosol]
   Genes: ACOT4

140. (No5)
   8.4175e-07 prot_Q86TX2 [extracellular] + pmet_HMR_0272 [cytosol] -> (7Z)-octadecenoic acid [cytosol] + CoA [cytosol] + H+ [cytosol]
   Genes: ACOT1

141. (No6)
   1.5964e-07 prot_Q3I5F7 [extracellular] + pmet_HMR_0272 [cytosol] -> (7Z)-octadecenoic acid [cytosol] + CoA [cytosol] + H+ [cytosol]
   Genes: ACOT6

142. (arm)
   (6Z,9Z)-octadecadienoyl-CoA + H2O -> pmet_HMR_0276  (cytosol)
   Genes: ACOT7 or ACOT2 or BAAT or ACOT4 or ACOT1 or ACOT6

143. (No1)
   8.4175e-07 prot_O00154 [extracellular] + pmet_HMR_0276 [cytosol] -> (6Z,9Z)-octadecadienoic acid [cytosol] + CoA [cytosol] + H+ [cytosol]
   Genes: ACOT7

144. (No2)
   8.4175e-07 prot_P49753 [extracellular] + pmet_HMR_0276 [cytosol] -> (6Z,9Z)-octadecadienoic acid [cytosol] + CoA [cytosol] + H+ [cytosol]
   Genes: ACOT2

145. (No3)
   8.4175e-07 prot_Q14032 [extracellular] + pmet_HMR_0276 [cytosol] -> (6Z,9Z)-octadecadienoic acid [cytosol] + CoA [cytosol] + H+ [cytosol]
   Genes: BAAT

146. (No4)
   8.4175e-07 prot_Q8N9L9 [extracellular] + pmet_HMR_0276 [cytosol] -> (6Z,9Z)-octadecadienoic acid [cytosol] + CoA [cytosol] + H+ [cytosol]
   Genes: ACOT4

147. (No5)
   8.4175e-07 prot_Q86TX2 [extracellular] + pmet_HMR_0276 [cytosol] -> (6Z,9Z)-octadecadienoic acid [cytosol] + CoA [cytosol] + H+ [cytosol]
   Genes: ACOT1

148. (No6)
   1.5964e-07 prot_Q3I5F7 [extracellular] + pmet_HMR_0276 [cytosol] -> (6Z,9Z)-octadecadienoic acid [cytosol] + CoA [cytosol] + H+ [cytosol]
   Genes: ACOT6

149. (arm)
   H2O + nonadecanoyl-CoA -> pmet_HMR_0280  (cytosol)
   Genes: ACOT7 or ACOT2 or BAAT or ACOT4 or ACOT1 or ACOT6

150. (No1)
   8.4175e-07 prot_O00154 [extracellular] + pmet_HMR_0280 [cytosol] -> CoA [cytosol] + H+ [cytosol] + nonadecylic acid [cytosol]
   Genes: ACOT7

151. (No2)
   8.4175e-07 prot_P49753 [extracellular] + pmet_HMR_0280 [cytosol] -> CoA [cytosol] + H+ [cytosol] + nonadecylic acid [cytosol]
   Genes: ACOT2

152. (No3)
   8.4175e-07 prot_Q14032 [extracellular] + pmet_HMR_0280 [cytosol] -> CoA [cytosol] + H+ [cytosol] + nonadecylic acid [cytosol]
   Genes: BAAT

153. (No4)
   8.4175e-07 prot_Q8N9L9 [extracellular] + pmet_HMR_0280 [cytosol] -> CoA [cytosol] + H+ [cytosol] + nonadecylic acid [cytosol]
   Genes: ACOT4

154. (No5)
   8.4175e-07 prot_Q86TX2 [extracellular] + pmet_HMR_0280 [cytosol] -> CoA [cytosol] + H+ [cytosol] + nonadecylic acid [cytosol]
   Genes: ACOT1

155. (No6)
   1.5964e-07 prot_Q3I5F7 [extracellular] + pmet_HMR_0280 [cytosol] -> CoA [cytosol] + H+ [cytosol] + nonadecylic acid [cytosol]
   Genes: ACOT6

156. (arm)
   eicosanoyl-CoA + H2O -> pmet_HMR_0284  (cytosol)
   Genes: ACOT7 or ACOT2 or BAAT or ACOT4 or ACOT1 or ACOT6

157. (No1)
   8.4175e-07 prot_O00154 [extracellular] + pmet_HMR_0284 [cytosol] -> CoA [cytosol] + eicosanoate [cytosol] + H+ [cytosol]
   Genes: ACOT7

158. (No2)
   8.4175e-07 prot_P49753 [extracellular] + pmet_HMR_0284 [cytosol] -> CoA [cytosol] + eicosanoate [cytosol] + H+ [cytosol]
   Genes: ACOT2

159. (No3)
   8.4175e-07 prot_Q14032 [extracellular] + pmet_HMR_0284 [cytosol] -> CoA [cytosol] + eicosanoate [cytosol] + H+ [cytosol]
   Genes: BAAT

160. (No4)
   8.4175e-07 prot_Q8N9L9 [extracellular] + pmet_HMR_0284 [cytosol] -> CoA [cytosol] + eicosanoate [cytosol] + H+ [cytosol]
   Genes: ACOT4

161. (No5)
   8.4175e-07 prot_Q86TX2 [extracellular] + pmet_HMR_0284 [cytosol] -> CoA [cytosol] + eicosanoate [cytosol] + H+ [cytosol]
   Genes: ACOT1

162. (No6)
   1.5964e-07 prot_Q3I5F7 [extracellular] + pmet_HMR_0284 [cytosol] -> CoA [cytosol] + eicosanoate [cytosol] + H+ [cytosol]
   Genes: ACOT6

163. (arm)
   (13Z)-eicosenoyl-CoA + H2O -> pmet_HMR_0290  (cytosol)
   Genes: ACOT7 or ACOT2 or BAAT or ACOT4 or ACOT1 or ACOT6

164. (No1)
   8.4175e-07 prot_O00154 [extracellular] + pmet_HMR_0290 [cytosol] -> (13Z)-eicosenoic acid [cytosol] + CoA [cytosol] + H+ [cytosol]
   Genes: ACOT7

165. (No2)
   8.4175e-07 prot_P49753 [extracellular] + pmet_HMR_0290 [cytosol] -> (13Z)-eicosenoic acid [cytosol] + CoA [cytosol] + H+ [cytosol]
   Genes: ACOT2

166. (No3)
   8.4175e-07 prot_Q14032 [extracellular] + pmet_HMR_0290 [cytosol] -> (13Z)-eicosenoic acid [cytosol] + CoA [cytosol] + H+ [cytosol]
   Genes: BAAT

167. (No4)
   8.4175e-07 prot_Q8N9L9 [extracellular] + pmet_HMR_0290 [cytosol] -> (13Z)-eicosenoic acid [cytosol] + CoA [cytosol] + H+ [cytosol]
   Genes: ACOT4

168. (No5)
   8.4175e-07 prot_Q86TX2 [extracellular] + pmet_HMR_0290 [cytosol] -> (13Z)-eicosenoic acid [cytosol] + CoA [cytosol] + H+ [cytosol]
   Genes: ACOT1

169. (No6)
   1.5964e-07 prot_Q3I5F7 [extracellular] + pmet_HMR_0290 [cytosol] -> (13Z)-eicosenoic acid [cytosol] + CoA [cytosol] + H+ [cytosol]
   Genes: ACOT6

170. (arm)
   (11Z)-eicosenoyl-CoA + H2O -> pmet_HMR_0294  (cytosol)
   Genes: ACOT7 or ACOT2 or BAAT or ACOT4 or ACOT1 or ACOT6

171. (No1)
   8.4175e-07 prot_O00154 [extracellular] + pmet_HMR_0294 [cytosol] -> cis-gondoic acid [cytosol] + CoA [cytosol]
   Genes: ACOT7

172. (No2)
   8.4175e-07 prot_P49753 [extracellular] + pmet_HMR_0294 [cytosol] -> cis-gondoic acid [cytosol] + CoA [cytosol]
   Genes: ACOT2

173. (No3)
   8.4175e-07 prot_Q14032 [extracellular] + pmet_HMR_0294 [cytosol] -> cis-gondoic acid [cytosol] + CoA [cytosol]
   Genes: BAAT

174. (No4)
   8.4175e-07 prot_Q8N9L9 [extracellular] + pmet_HMR_0294 [cytosol] -> cis-gondoic acid [cytosol] + CoA [cytosol]
   Genes: ACOT4

175. (No5)
   8.4175e-07 prot_Q86TX2 [extracellular] + pmet_HMR_0294 [cytosol] -> cis-gondoic acid [cytosol] + CoA [cytosol]
   Genes: ACOT1

176. (No6)
   1.5964e-07 prot_Q3I5F7 [extracellular] + pmet_HMR_0294 [cytosol] -> cis-gondoic acid [cytosol] + CoA [cytosol]
   Genes: ACOT6

177. (arm)
   9-eicosenoyl-CoA + H2O -> pmet_HMR_0298  (cytosol)
   Genes: ACOT7 or ACOT2 or BAAT or ACOT4 or ACOT1 or ACOT6

178. (No1)
   8.4175e-07 prot_O00154 [extracellular] + pmet_HMR_0298 [cytosol] -> 9-eicosenoic acid [cytosol] + CoA [cytosol] + H+ [cytosol]
   Genes: ACOT7

179. (No2)
   8.4175e-07 prot_P49753 [extracellular] + pmet_HMR_0298 [cytosol] -> 9-eicosenoic acid [cytosol] + CoA [cytosol] + H+ [cytosol]
   Genes: ACOT2

180. (No3)
   8.4175e-07 prot_Q14032 [extracellular] + pmet_HMR_0298 [cytosol] -> 9-eicosenoic acid [cytosol] + CoA [cytosol] + H+ [cytosol]
   Genes: BAAT

181. (No4)
   8.4175e-07 prot_Q8N9L9 [extracellular] + pmet_HMR_0298 [cytosol] -> 9-eicosenoic acid [cytosol] + CoA [cytosol] + H+ [cytosol]
   Genes: ACOT4

182. (No5)
   8.4175e-07 prot_Q86TX2 [extracellular] + pmet_HMR_0298 [cytosol] -> 9-eicosenoic acid [cytosol] + CoA [cytosol] + H+ [cytosol]
   Genes: ACOT1

183. (No6)
   1.5964e-07 prot_Q3I5F7 [extracellular] + pmet_HMR_0298 [cytosol] -> 9-eicosenoic acid [cytosol] + CoA [cytosol] + H+ [cytosol]
   Genes: ACOT6

184. (arm)
   (8Z,11Z)-eicosadienoyl-CoA + H2O -> pmet_HMR_0302  (cytosol)
   Genes: ACOT7 or ACOT2 or BAAT or ACOT4 or ACOT1 or ACOT6

185. (No1)
   8.4175e-07 prot_O00154 [extracellular] + pmet_HMR_0302 [cytosol] -> 8,11-eicosadienoic acid [cytosol] + CoA [cytosol] + H+ [cytosol]
   Genes: ACOT7

186. (No2)
   8.4175e-07 prot_P49753 [extracellular] + pmet_HMR_0302 [cytosol] -> 8,11-eicosadienoic acid [cytosol] + CoA [cytosol] + H+ [cytosol]
   Genes: ACOT2

187. (No3)
   8.4175e-07 prot_Q14032 [extracellular] + pmet_HMR_0302 [cytosol] -> 8,11-eicosadienoic acid [cytosol] + CoA [cytosol] + H+ [cytosol]
   Genes: BAAT

188. (No4)
   8.4175e-07 prot_Q8N9L9 [extracellular] + pmet_HMR_0302 [cytosol] -> 8,11-eicosadienoic acid [cytosol] + CoA [cytosol] + H+ [cytosol]
   Genes: ACOT4

189. (No5)
   8.4175e-07 prot_Q86TX2 [extracellular] + pmet_HMR_0302 [cytosol] -> 8,11-eicosadienoic acid [cytosol] + CoA [cytosol] + H+ [cytosol]
   Genes: ACOT1

190. (No6)
   1.5964e-07 prot_Q3I5F7 [extracellular] + pmet_HMR_0302 [cytosol] -> 8,11-eicosadienoic acid [cytosol] + CoA [cytosol] + H+ [cytosol]
   Genes: ACOT6

191. (arm)
   (5Z,8Z,11Z)-eicosatrienoyl-CoA + H2O -> pmet_HMR_0306  (cytosol)
   Genes: ACOT7 or ACOT2 or BAAT or ACOT4 or ACOT1 or ACOT6

192. (No1)
   8.4175e-07 prot_O00154 [extracellular] + pmet_HMR_0306 [cytosol] -> CoA [cytosol] + mead acid [cytosol]
   Genes: ACOT7

193. (No2)
   8.4175e-07 prot_P49753 [extracellular] + pmet_HMR_0306 [cytosol] -> CoA [cytosol] + mead acid [cytosol]
   Genes: ACOT2

194. (No3)
   8.4175e-07 prot_Q14032 [extracellular] + pmet_HMR_0306 [cytosol] -> CoA [cytosol] + mead acid [cytosol]
   Genes: BAAT

195. (No4)
   8.4175e-07 prot_Q8N9L9 [extracellular] + pmet_HMR_0306 [cytosol] -> CoA [cytosol] + mead acid [cytosol]
   Genes: ACOT4

196. (No5)
   8.4175e-07 prot_Q86TX2 [extracellular] + pmet_HMR_0306 [cytosol] -> CoA [cytosol] + mead acid [cytosol]
   Genes: ACOT1

197. (No6)
   1.5964e-07 prot_Q3I5F7 [extracellular] + pmet_HMR_0306 [cytosol] -> CoA [cytosol] + mead acid [cytosol]
   Genes: ACOT6

198. (arm)
   H2O + heneicosanoyl-CoA -> pmet_HMR_0310  (cytosol)
   Genes: ACOT7 or ACOT2 or BAAT or ACOT4 or ACOT1 or ACOT6

199. (No1)
   8.4175e-07 prot_O00154 [extracellular] + pmet_HMR_0310 [cytosol] -> CoA [cytosol] + H+ [cytosol] + henicosanoic acid [cytosol]
   Genes: ACOT7

200. (No2)
   8.4175e-07 prot_P49753 [extracellular] + pmet_HMR_0310 [cytosol] -> CoA [cytosol] + H+ [cytosol] + henicosanoic acid [cytosol]
   Genes: ACOT2

201. (No3)
   8.4175e-07 prot_Q14032 [extracellular] + pmet_HMR_0310 [cytosol] -> CoA [cytosol] + H+ [cytosol] + henicosanoic acid [cytosol]
   Genes: BAAT

202. (No4)
   8.4175e-07 prot_Q8N9L9 [extracellular] + pmet_HMR_0310 [cytosol] -> CoA [cytosol] + H+ [cytosol] + henicosanoic acid [cytosol]
   Genes: ACOT4

203. (No5)
   8.4175e-07 prot_Q86TX2 [extracellular] + pmet_HMR_0310 [cytosol] -> CoA [cytosol] + H+ [cytosol] + henicosanoic acid [cytosol]
   Genes: ACOT1

204. (No6)
   1.5964e-07 prot_Q3I5F7 [extracellular] + pmet_HMR_0310 [cytosol] -> CoA [cytosol] + H+ [cytosol] + henicosanoic acid [cytosol]
   Genes: ACOT6

205. (arm)
   docosanoyl-CoA + H2O -> pmet_HMR_0314  (cytosol)
   Genes: ACOT7 or ACOT2 or BAAT or ACOT4 or ACOT1 or ACOT6

206. (No1)
   8.4175e-07 prot_O00154 [extracellular] + pmet_HMR_0314 [cytosol] -> behenic acid [cytosol] + CoA [cytosol] + H+ [cytosol]
   Genes: ACOT7

207. (No2)
   8.4175e-07 prot_P49753 [extracellular] + pmet_HMR_0314 [cytosol] -> behenic acid [cytosol] + CoA [cytosol] + H+ [cytosol]
   Genes: ACOT2

208. (No3)
   8.4175e-07 prot_Q14032 [extracellular] + pmet_HMR_0314 [cytosol] -> behenic acid [cytosol] + CoA [cytosol] + H+ [cytosol]
   Genes: BAAT

209. (No4)
   8.4175e-07 prot_Q8N9L9 [extracellular] + pmet_HMR_0314 [cytosol] -> behenic acid [cytosol] + CoA [cytosol] + H+ [cytosol]
   Genes: ACOT4

210. (No5)
   8.4175e-07 prot_Q86TX2 [extracellular] + pmet_HMR_0314 [cytosol] -> behenic acid [cytosol] + CoA [cytosol] + H+ [cytosol]
   Genes: ACOT1

211. (No6)
   1.5964e-07 prot_Q3I5F7 [extracellular] + pmet_HMR_0314 [cytosol] -> behenic acid [cytosol] + CoA [cytosol] + H+ [cytosol]
   Genes: ACOT6

212. (arm)
   (13Z)-docosenoyl-CoA + H2O -> pmet_HMR_0320  (cytosol)
   Genes: ACOT7 or ACOT2 or BAAT or ACOT4 or ACOT1 or ACOT6

213. (No1)
   8.4175e-07 prot_O00154 [extracellular] + pmet_HMR_0320 [cytosol] -> cis-erucic acid [cytosol] + CoA [cytosol] + H+ [cytosol]
   Genes: ACOT7

214. (No2)
   8.4175e-07 prot_P49753 [extracellular] + pmet_HMR_0320 [cytosol] -> cis-erucic acid [cytosol] + CoA [cytosol] + H+ [cytosol]
   Genes: ACOT2

215. (No3)
   8.4175e-07 prot_Q14032 [extracellular] + pmet_HMR_0320 [cytosol] -> cis-erucic acid [cytosol] + CoA [cytosol] + H+ [cytosol]
   Genes: BAAT